Path2Models BMID000000140608: Terpenoid backbone biosynthesis
Organism: Streptococcus pyogenes serotype M4 (strain MGAS10750)
14 reactions and 23 genes.
The model assigns no subsystems; reactions are grouped by the KEGG pathway of their KEGG reaction, so a group may be only a fragment of its pathway. Arrows are two-way because the pipeline did not curate directions.

- H(+) + CoA + (3S)-3-hydroxy-3-methylglutaryl-CoA(5-) <-> acetoacetyl-CoA(4-) + H2O + acetyl-CoA(4-) in the intracellular. acetyl-CoA:acetoacetyl-CoA C-acetyltransferase (thioester-hydrolysing, carboxymethyl-forming) (EC 2.3.3.10, 4.1.3.5), encoded by MGAS10750_Spy0779. KEGG R01978.
- CoA + acetoacetyl-CoA(4-) <-> 2 acetyl-CoA(4-) in the intracellular. Acetyl-CoA:acetyl-CoA C-acetyltransferase (EC 2.3.1.16, 2.3.1.9), encoded by MGAS10750_Spy0124 or MGAS10750_Spy0452 or MGAS10750_Spy1453. KEGG R00238.
- H(+) + 4-CDP-2-C-methyl-D-erythritol 2-phosphate + ADP <-> 4-CDP-2-C-methyl-D-erythritol(2-) + ATP in the intracellular. ATP:4-(Cytidine 5'-diphospho)-2-C-methyl-D-erythritol 2-phosphotransferase (EC 2.7.1.148), encoded by MGAS10750_Spy0082 or MGAS10750_Spy0083 or MetaCyc_GI3S_128_MONOMER or MetaCyc_GI3S_129_MONOMER. KEGG R05634.
- 2 H(+) + 2 NADH(2-) + (3S)-3-hydroxy-3-methylglutaryl-CoA(5-) <-> CoA + (R)-mevalonate + 2 NAD(+) in the intracellular. (R)-Mevalonate:NAD+ oxidoreductase (CoA-acetylating) (EC 1.1.1.88), encoded by MGAS10750_Spy0778 or MetaCyc_GI3S_830_MONOMER. KEGG R02081.
- H(+) + (R)-5-phosphonatomevalonate(3-) + ADP <-> ATP + (R)-mevalonate in the intracellular. ATP:(R)-mevalonate 5-phosphotransferase (EC 2.7.1.36), encoded by MGAS10750_Spy0774 or MetaCyc_GI3S_826_MONOMER. KEGG R02245.
- 2 H(+) + (3S)-3-hydroxy-3-methylglutaryl-CoA(5-) + 2 NADPH <-> CoA + (R)-mevalonate + 2 NADP(+) in the intracellular. (R)-Mevalonate:NADP+ oxidoreductase (CoA acylating) (EC 1.1.1.34), encoded by MGAS10750_Spy0778 or MetaCyc_GI3S_830_MONOMER. KEGG R02082.
- Dimethylallyl diphosphate <-> Isopentenyl diphosphate in the intracellular. Isopentenyl-diphosphate delta3-delta2-isomerase (EC 5.3.3.2), encoded by MGAS10750_Spy0777 or MetaCyc_GI3S_829_MONOMER. KEGG R01123.
- H(+) + CO(2) + ADP + Isopentenyl diphosphate + phosphate <-> ATP + (R)-Mevalonate-5-diphosphate in the intracellular. ATP:(R)-5-diphosphomevalonate carboxy-lyase (adding ATP; isopentenyl-diphosphate-forming) (EC 4.1.1.33), encoded by MGAS10750_Spy0775 or MetaCyc_GI3S_827_MONOMER. KEGG R01121.
- (R)-Mevalonate-5-diphosphate + ADP <-> H(+) + ATP + (R)-5-phosphonatomevalonate(3-) in the intracellular. ATP:(R)-5-phosphomevalonate phosphotransferase (EC 2.7.4.2), encoded by MGAS10750_Spy0776 or MetaCyc_GI3S_828_MONOMER. KEGG R03245.
- Dimethylallyl diphosphate + Isopentenyl diphosphate <-> Geranyl diphosphate + diphosphate(3-) in the intracellular. GPPSYN-RXN (EC 2.5.1.1, 2.5.1.10, 2.5.1.29), encoded by MGAS10750_Spy1338 or MetaCyc_GI3S_1393_MONOMER. KEGG R01658.
- Geranyl diphosphate + Isopentenyl diphosphate <-> diphosphate(3-) + Farnesyl diphosphate in the intracellular. Geranyl-diphosphate:isopentenyl-diphosphate geranyltrans-transferase (EC 2.5.1.1, 2.5.1.10, 2.5.1.29), encoded by MGAS10750_Spy1338. KEGG R02003.
- Farnesyl diphosphate + 8 Isopentenyl diphosphate <-> 8 diphosphate(3-) + Undecaprenyl diphosphate in the intracellular. (2E,6E)-farnesyl-diphosphate:isopentenyl-diphosphate cistransferase (adding 8 isopentenyl units) (EC 2.5.1.31), encoded by MGAS10750_Spy1770 or MetaCyc_GI3S_1845_MONOMER. KEGG R06447.
- Farnesyl diphosphate + Isopentenyl diphosphate <-> diphosphate(3-) + Geranylgeranyl diphosphate in the intracellular. trans,trans-Farnesyl-diphosphate:isopentenyl-diphosphate farnesyltranstransferase (EC 2.5.1.29), encoded by MGAS10750_Spy1338. KEGG R02061.
- H(+) + pyruvate + D-glyceraldehyde 3-phosphate <-> CO(2) + 1-deoxy-D-xylulose 5-phosphate(2-) in the intracellular. 1-Deoxy-D-xylulose-5-phosphate pyruvate-lyase (carboxylating) (EC 2.2.1.7), encoded by MetaCyc_GI3S_959_MONOMER. KEGG R05636.

Genes: MGAS10750_Spy0124, MGAS10750_Spy0452, MGAS10750_Spy1453, MGAS10750_Spy0779, MGAS10750_Spy0082, MGAS10750_Spy0083, MetaCyc_GI3S_128_MONOMER, MetaCyc_GI3S_129_MONOMER, MGAS10750_Spy0774, MetaCyc_GI3S_826_MONOMER, MGAS10750_Spy0778, MetaCyc_GI3S_830_MONOMER, MGAS10750_Spy0777, MetaCyc_GI3S_829_MONOMER, MGAS10750_Spy0775, MetaCyc_GI3S_827_MONOMER, MGAS10750_Spy0776, MetaCyc_GI3S_828_MONOMER, MGAS10750_Spy1338, MetaCyc_GI3S_1393_MONOMER, MGAS10750_Spy1770, MetaCyc_GI3S_1845_MONOMER, MetaCyc_GI3S_959_MONOMER